Cyanoamino acid metabolism in Xylanimonas cellulosilytica (strain DSM 15894 / CECT 5975 / LMG 20990 / XIL07)
Subsystem of Path2Models BMID000000140395, a genome-scale metabolic model of Xylanimonas cellulosilytica (strain DSM 15894 / CECT 5975 / LMG 20990 / XIL07). It holds 10 reactions and 14 genes.
The model assigns no subsystems; reactions are grouped by the KEGG pathway of their KEGG reaction, so a group may be only a fragment of its pathway. Arrows are two-way because the pipeline did not curate directions.

- (6R)-5,10-methylenetetrahydrofolate + H2O + glycine <=> L-serine + (6S)-5,6,7,8-tetrahydrofolate in the intracellular. 5,10-Methylenetetrahydrofolate:glycine hydroxymethyltransferase (EC 2.1.2.1), encoded by Xcel_0754 or Xcel_0045 or MetaCyc_GHA2_771_MONOMER.
- H2O + linamarin <=> beta-D-glucose + 2-hydroxy-2-methylpropanenitrile in the intracellular. RXN-5341.c (EC 3.2.1.21), encoded by Xcel_0187 or Xcel_0928 or Xcel_1195 or Xcel_2440 or Xcel_2614 or MetaCyc_GHA2_1221_MONOMER or MetaCyc_GHA2_2489_MONOMER or MetaCyc_GHA2_2663_MONOMER.
- beta-D-glucose + (2R)-2-hydroxy-2-methylbutanenitrile <=> lotaustralin + H2O in the intracellular. RXN-9674.c (EC 3.2.1.21), encoded by Xcel_0187 or Xcel_0928 or Xcel_1195 or Xcel_2440 or Xcel_2614 or MetaCyc_GHA2_1221_MONOMER or MetaCyc_GHA2_2489_MONOMER or MetaCyc_GHA2_2663_MONOMER.
- H2O + dhurrin <=> beta-D-glucose + (S)-4-hydroxymandelonitrile in the intracellular. RXN-9588.c (EC 3.2.1.-, 3.2.1.21), encoded by Xcel_0187 or Xcel_0928 or Xcel_1195 or Xcel_2440 or Xcel_2614.
- H2O + (R)-amygdalin <=> (R)-prunasin + D-glucopyranose in the intracellular. amygdalin beta-glucosidase (EC 3.2.1.117, 3.2.1.21), encoded by Xcel_0187 or Xcel_0928 or Xcel_1195 or Xcel_2440 or Xcel_2614.
- H2O + (R)-prunasin <=> mandelonitrile + D-glucopyranose in the intracellular. (R)-Prunasin beta-D-glucohydrolase (EC 3.2.1.118, 3.2.1.21), encoded by Xcel_0187 or Xcel_0928 or Xcel_1195 or Xcel_2440 or Xcel_2614.
- H2O + N,N-dihydroxy-L-phenylalaninate + NADP(+) <=> H(+) + N-hydroxy-L-phenylalaninate + dioxygen + NADPH in the intracellular. N-hydroxy-L-phenylalanine,NADPH:oxygen oxidoreductase (N-hydroxylating) (EC 1.14.13.124), no gene assigned.
- H2O + N-hydroxy-L-phenylalaninate + NADP(+) <=> dioxygen + NADPH + L-phenylalanine in the intracellular. L-phenylalanine,NADPH:oxygen oxidoreductase (N-hydroxylating) (EC 1.14.13.124), no gene assigned.
- H(+) + diphosphate(3-) + AMP + L-asparagine zwitterion <=> NH4(+) + ATP + L-aspartate(1-) in the intracellular. L-aspartate:ammonia ligase (AMP-forming) (EC 6.3.1.1, 6.3.5.4), encoded by Xcel_0090 or MetaCyc_GHA2_93_MONOMER.
- NH4(+) + L-aspartate(1-) <=> L-asparagine zwitterion + H2O in the intracellular. L-Asparagine amidohydrolase (EC 3.5.1.1, 3.5.1.38, 3.5.5.4), encoded by Xcel_0090 or MetaCyc_GHA2_3077_MONOMER.